AGORA2 Escherichia coli KTE107: O-glycan degradation
Organism: Escherichia coli KTE107
5 reactions and 3 genes.

1. GD1b synthase (GD1BS)
   CMP-N-acetyl-beta-neuraminate(2-) + ganglioside GM1 ⇌ CMP + GD1b + H+  (cytosol)
   Genes: WP_016245779.1 or A1WS_RS19375

2. GD2 synthase (GD2S)
   N-Acetyl-D-galactosaminyl-1,4-beta-N-acetylneuraminyl-2,3-alpha-D- galactosyl-1,4-beta-D-glucosylceramide + CMP-N-acetyl-beta-neuraminate(2-) ⇌ CMP + GD2 + H+  (cytosol)
   Genes: A1WS_RS19375 or WP_016245779.1

3. GQ1 synthase (GQ1S)
   CMP-N-acetyl-beta-neuraminate(2-) + GT1a ⇌ CMP + GQ1 + H+  (cytosol)
   Genes: A1WS_RS19375 or WP_016245779.1

4. GT1b synthase (GT1BS)
   CMP-N-acetyl-beta-neuraminate(2-) + N-acetylneuraminosyl-D-galactosyl-N-acetyl-D-galactosaminyl-(N-acetylneuraminosyl)-D-galactosyl-D-glucosylceramide dianion ⇌ CMP + GT1b + H+  (cytosol)
   Genes: WP_016245779.1 or A1WS_RS19375

5. Sialidase, Cytosol (Neu2) (NEU23)
   GT1b + H2O → N-acetylneuraminate + GD1b  (cytosol)
   Genes: WP_000871512.1

Genes: WP_016245779.1, A1WS_RS19375, WP_000871512.1